One subsystem of Lactobacillus ruminis strain UBA626 (Tjmoutinho/Lactobacillus), a genome-scale metabolic model of Ligilactobacillus ruminis: 18 reactions and 6 genes.
The model file names no subsystems; reactions are grouped by the subsystem or pathway that their identifiers have in BiGG, VMH, KEGG or MetaCyc, so a group may be only a fragment of its pathway.

reaction | equation | compartment | EC | gene rule | PMID
Dodecanoyl-[acyl-carrier protein]:malonyl-CoA C-acyltransferase(decarboxylating, oxoacyl- and enoyl-reducing) | NADH + 2 H+ + (2E)-Dodecenoyl-[acp] => NAD + Dodecanoyl-ACP | cytosol | 1.3.1.9, 2.3.1.86 | 1623_._17_._peg_._1009 | -
dodecanoyl-[acyl-carrier-protein]:malonyl-[acyl-carrier-protein] C-acyltransferase (decarboxylating) | Dodecanoyl-ACP + Malonyl-acyl-carrierprotein- => CO2 + 3-oxotetradecanoyl-acp + ACP | cytosol | 2.3.1.179, 2.3.1.180, 2.3.1.41 | (1623_._17_._peg_._1015 or 1623_._17_._peg_._1016) and (1623_._17_._peg_._1020 or 1623_._17_._peg_._677) | -
[Acyl-carrier-protein] acetyltransferase | CoA + H+ + hexadecanoyl-acp <=> Palmitoyl-CoA + ACP | cytosol | - | 1623_._17_._peg_._1018 | -
Malonyl-CoA:[acyl-carrier-protein] S-malonyltransferase | H+ + Malonyl-CoA + ACP <=> CoA + Malonyl-acyl-carrierprotein- | cytosol | 2.3.1.39, 2.3.1.85, 2.3.1.86 | 1623_._17_._peg_._1018 | -
butyryl-[acyl-carrier protein]:malonyl-[acyl-carrier-protein] C-acyltransferase (decarboxylating) | Butyryl-ACP + Malonyl-acyl-carrierprotein- => CO2 + 3-Oxohexanoyl-[acp] + ACP | cytosol | 2.3.1.179, 2.3.1.180, 2.3.1.41 | (1623_._17_._peg_._1015 or 1623_._17_._peg_._1016) and (1623_._17_._peg_._1020 or 1623_._17_._peg_._677) | -
acetyl-CoA:[acyl-carrier-protein] S-acetyltransferase | Acetyl-CoA + ACP <=> CoA + Acetyl-ACP | cytosol | 2.3.1.179, 2.3.1.180, 2.3.1.38 | (1623_._17_._peg_._1015 or 1623_._17_._peg_._1016) and (1623_._17_._peg_._1020 or 1623_._17_._peg_._677) | -
Acyl-[acyl-carrier-protein]:malonyl-[acyl-carrier-protein] C-acyltransferase (decarboxylating) | Malonyl-acyl-carrierprotein- + Acetyl-ACP => CO2 + Acetoacetyl-ACP + ACP | cytosol | 2.3.1.179, 2.3.1.180, 2.3.1.41 | (1623_._17_._peg_._1015 or 1623_._17_._peg_._1016) and (1623_._17_._peg_._1020 or 1623_._17_._peg_._677) | -
hexanoyl-[acyl-carrier protein]:malonyl-[acyl-carrier-protein] C-acyltransferase (decarboxylating) | H+ + Hexanoyl-ACP + Malonyl-acyl-carrierprotein- => CO2 + 3-oxooctanoyl-acp + ACP | cytosol | 2.3.1.179, 2.3.1.180, 2.3.1.41 | (1623_._17_._peg_._1015 or 1623_._17_._peg_._1016) and (1623_._17_._peg_._1020 or 1623_._17_._peg_._677) | -
Decanoyl-[acyl-carrier protein]:malonyl-[acyl-carrier-protein] C-acyltransferase (decarboxylating) | Decanoyl-ACP + Malonyl-acyl-carrierprotein- => CO2 + 3-oxododecanoyl-acp + ACP | cytosol | 2.3.1.179, 2.3.1.180, 2.3.1.41 | (1623_._17_._peg_._1015 or 1623_._17_._peg_._1016) and (1623_._17_._peg_._1020 or 1623_._17_._peg_._677) | -
Tetradecanoyl-[acyl-carrier protein]:malonyl-[acyl-carrier-protein] C-acyltransferase (decarboxylating) | Myristoyl-ACP + Malonyl-acyl-carrierprotein- => CO2 + 3-oxohexadecanoyl-acp + ACP | cytosol | 2.3.1.179, 2.3.1.180, 2.3.1.41 | (1623_._17_._peg_._1015 or 1623_._17_._peg_._1016) and (1623_._17_._peg_._1020 or 1623_._17_._peg_._677) | -
Octanoyl-[acyl-carrier protein]:malonyl-[acyl-carrier-protein] C-acyltransferase (decarboxylating) | Octanoyl-ACP + Malonyl-acyl-carrierprotein- => CO2 + 3-oxodecanoyl-acp + ACP | cytosol | 2.3.1.179, 2.3.1.180, 2.3.1.41 | (1623_._17_._peg_._1015 or 1623_._17_._peg_._1016) and (1623_._17_._peg_._1020 or 1623_._17_._peg_._677) | -
Decanoyl-[acyl-carrier protein]:malonyl-CoA C-acyltransferase(decarboxylating, oxoacyl- and enoyl-reducing) | NADH + 2 H+ + (2E)-Decenoyl-[acp] => NAD + Decanoyl-ACP | cytosol | 1.3.1.9, 2.3.1.86 | 1623_._17_._peg_._1009 | -
Butyryl-[acyl-carrier protein]:malonyl-CoA C-acyltransferase(decarboxylating, oxoacyl- and enoyl-reducing) | NADH + 2 H+ + But-2-enoyl-[acyl-carrier protein] => NAD + Butyryl-ACP | cytosol | 1.3.1.9, 2.3.1.86 | 1623_._17_._peg_._1009 | -
rxn07579 | NADH + H+ + (2E)-Octadecenoyl-[acp] <=> NAD + Stearoyl-[acyl-carrier protein] | cytosol | 1.3.1.-, 1.3.1.9 | 1623_._17_._peg_._1009 | -
Octanoyl-[acyl-carrier protein]:malonyl-CoA C-acyltransferase(decarboxylating, oxoacyl- and enoyl-reducing) | NADH + H+ + (2E)-Octenoyl-[acp] => NAD + Octanoyl-ACP | cytosol | 1.3.1.9, 2.3.1.86 | 1623_._17_._peg_._1009 | -
Hexadecanoyl-[acyl-carrier protein]:malonyl-CoA C-acyltransferase(decarboxylating, oxoacyl- and enoyl-reducing) | NADH + H+ + (2E)-Hexadecenoyl-[acp] => NAD + hexadecanoyl-acp | cytosol | 1.3.1.9, 2.3.1.86 | 1623_._17_._peg_._1009 | -
Tetradecanoyl-[acyl-carrier protein]:malonyl-CoA C-acyltransferase(decarboxylating, oxoacyl- and enoyl-reducing) | NADH + 2 H+ + (2E)-Tetradecenoyl-[acp] => NAD + Myristoyl-ACP | cytosol | 1.3.1.9, 2.3.1.86 | 1623_._17_._peg_._1009 | -
Hexanoyl-[acyl-carrier protein]:malonyl-CoA C-acyltransferase(decarboxylating, oxoacyl- and enoyl-reducing) | NADH + H+ + (2E)-Hexenoyl-[acp] => NAD + Hexanoyl-ACP | cytosol | 1.3.1.9, 2.3.1.86 | 1623_._17_._peg_._1009 | -

Subsystem: Fatty acid biosynthesis